A KEGG organism pathway
Organism: Achromobacter xylosoxidans NH44784-1996 (Prokaryotes > Bacteria > Betaproteobacteria > Achromobacter)
Projected from a reference pathway through KEGG orthologs, so not all of it need apply to this organism.

Genes:
* NH44784_027891: Chaperone protein HtpG [K04079]
* NH44784_001421: tRNA-Met [K14230]
* NH44784_002461: tRNA-Met [K14230]
* NH44784_003021: tRNA-Met [K14230]
* NH44784_037681: tRNA-Met [K14230]
* NH44784_008211: Chaperone protein DnaK [K04043]
* NH44784_030421: Heat shock protein 60 family chaperone GroEL [K04077; EC 5.6.1.7]
* NH44784_054121: Heat shock protein 60 family chaperone GroEL [K04077; EC 5.6.1.7]
* NH44784_012041: Cation transport protein chaC [K07232; EC 4.3.2.7]
* NH44784_013241: hypothetical protein [K07232; EC 4.3.2.7]

The pathway described above: Integrated stress response (ISR) signaling pathway - Achromobacter xylosoxidans NH44784-1996
KEGG pathway axo04156
Class: Cellular Processes > Cell growth and death
